Glyoxylate and dicarboxylate metabolism in Shigella flexneri K 227
Subsystem of AGORA2 Shigella flexneri K 227, a genome-scale metabolic model of Shigella flexneri K 227, version 2.01. It holds 12 reactions and 22 genes.

1. Formate Dehydrogenase (FDH), EC 1.2.1.2
   Formate + NAD+ => CO2 + NADH  (cytosol)
   Genes: SFK227_RS09910 or (SFK227_RS09920 or SFK227_RS09925) or SFK227_RS09915 or SFK227_RS07890 or (SFK227_RS20460 or SFK227_RS20455) or SFK227_RS20445 or SFK227_RS20450 or SFK227_RS20465

2. Glycolaldehyde dehydrogenase (GCALDDr), EC 1.2.1.21
   glycolaldehyde + H2O + NAD+ <=> glycolate + 2 H+ + NADH  (cytosol)
   Genes: SFK227_RS07680

3. Glycolate oxidase (GLYCTO1), EC 1.1.3.15
   glycolate + O2 => glyoxylate + Hydrogen peroxide  (cytosol)
   Genes: SFK227_RS16705 and unknown gene

4. Glyoxylate synthase, reversible (GLXS), EC 2.3.3.9
   CoA + H+ + L-malate <=> Acetyl-CoA + glyoxylate + H2O  (cytosol)
   Genes: 766147.3.3439_45.peg or 766147.3.3999_44.peg or 766147.3.4000_44.peg

5. Glycolate oxidase (GLYCTO2), EC 1.1.3.15
   glycolate + Ubiquinone-8 => glyoxylate + Ubiquinol-8  (cytosol)
   Genes: SFK227_RS16700 and SFK227_RS16695 and SFK227_RS16705

6. Glycolate oxidase (GLYCTO3), EC 1.1.3.15
   glycolate + Menaquinone 8 => glyoxylate + Menaquinol 8  (cytosol)
   Genes: SFK227_RS16695 and SFK227_RS16700 and SFK227_RS16705

7. Glycolate oxidase (GLYCTO4), EC 1.1.3.15
   2-Demethylmenaquinone 8 + glycolate => 2-Demethylmenaquinol 8 + glyoxylate  (cytosol)
   Genes: SFK227_RS16705 and SFK227_RS16695 and SFK227_RS16700

8. lacaldehyde reductase (S-propane-1,2-diol forming) (LCARS), EC 1.1.1.77
   H+ + (S)-lactaldehyde + NADH <=> (S)-propane-1,2-diol + NAD+  (cytosol)
   Genes: SFK227_RS16415

9. Phosphoglycolate Phosphatase (PGLYCP), EC 3.1.3.18
   2-phosphonatoglycolate(3-) + H2O => glycolate + phosphate  (cytosol)
   Genes: SFK227_RS23590

10. L(+)-tartrate dehydratase (TARTD), EC 4.2.1.32
   L-tartrate => H2O + Oxaloacetate  (cytosol)
   Genes: SFK227_RS17185 or SFK227_RS17180

11. tartronate semialdehyde reductase irreversible (TRSAR)
   2-Hydroxy-3-oxopropanoate + H+ + NADH => D-glycerate + NAD+  (cytosol)
   Genes: SFK227_RS03615

12. tartronate semialdehyde reductase, NADP (TRSARry), EC 1.1.1.60
   2-Hydroxy-3-oxopropanoate + H+ + NADPH <=> D-glycerate + NADP+  (cytosol)
   Genes: SFK227_RS03615